MODEL1603150001 (MetabolicXploration/MetXNetHub.jl): Exchange and demand reactions
Organism: an organism or community that the file does not name
2 reactions.

Boundary reactions, cytoplasm, enters the system: other component of biomass.

Boundary reactions, Golgi apparatus, both ways: L-Alanyl-l-glutamine.